Cardiolipin Biosynthesis CL(14:0/18:4(6Z,9Z,12Z,15Z)/18:1(9Z)/18:0) (PW277535)

Organism: Mus musculus
Category: Metabolic
Propagated by homology from PW203035

Description
Cardiolipin (CL) is an important component of the inner mitochondrial membrane where it constitutes about 20% of the total lipid composition. It is essential for the optimal function of numerous enzymes that are involved in mitochondrial energy metabolism (Wikipedia). Cardiolipin biosynthesis occurs mainly in the mitochondria, but there also exists an alternative synthesis route for CDP-diacylglycerol that takes place in the endoplasmic reticulum. This second route may supplement this pathway. All membrane-localized enzymes are coloured dark green in the image. First, dihydroxyacetone phosphate (or glycerone phosphate) from glycolysis is used by the cytosolic enzyme glycerol-3-phosphate dehydrogenase [NAD(+)] to synthesize sn-glycerol 3-phosphate. Second, the mitochondrial outer membrane enzyme glycerol-3-phosphate acyltransferase esterifies an acyl-group to the sn-1 position of sn-glycerol 3-phosphate to form 1-acyl-sn-glycerol 3-phosphate (lysophosphatidic acid or LPA). Third, the enzyme 1-acyl-sn-glycerol-3-phosphate acyltransferase converts LPA into phosphatidic acid (PA or 1,2-diacyl-sn-glycerol 3-phosphate) by esterifying an acyl-group to the sn-2 position of the glycerol backbone. PA is then transferred to the inner mitochondrial membrane to continue cardiolipin synthesis. Fourth, magnesium-dependent phosphatidate cytidylyltransferase catalyzes the conversion of PA into CDP-diacylglycerol. Fifth, CDP-diacylglycerol--glycerol-3-phosphate 3-phosphatidyltransferase synthesizes phosphatidylglycerophosphate (PGP). Sixth, phosphatidylglycerophosphatase and protein-tyrosine phosphatase dephosphorylates PGP to form phosphatidylglycerol (PG). Last, cardiolipin synthase catalyzes the synthesis of cardiolipin by transferring a phosphatidyl group from a second CDP-diacylglycerol to PG. It requires a divalent metal cation cofactor.

Proteins
Glycerol-3-phosphate dehydrogenase [NAD(+)], cytoplasmic (Gpd1, P13707); Glycerol-3-phosphate dehydrogenase [NAD(+)], cytoplasmic (Gpd1, Q5DTS5); 1-Acyl-sn-glycerol-3-phosphate acyltransferase epsilon (Agpat5, Q9D1E8); 1-acyl-sn-glycerol-3-phosphate acyltransferase epsilon (Agpat5, Q8CGN6); Phosphatidate cytidylyltransferase 2 (Cds2, Q99L43); Phosphatidate cytidylyltransferase 2 (Cds2, Q6NSU1); CDP-diacylglycerol--glycerol-3-phosphate 3-phosphatidyltransferase, mitochondrial (Pgs1, Q8BHF7); CDP-diacylglycerol--glycerol-3-phosphate 3-phosphatidyltransferase, mitochondrial (Pgs1, Q8R4R7); Phosphatidylglycerophosphatase and protein-tyrosine phosphatase 1 (Ptpmt1, Q66GT5); Phosphatidylglycerophosphatase and protein-tyrosine phosphatase 1 (Ptpmt1, Q9D622); Glycerol-3-phosphate acyltransferase; Cardiolipin synthase

Genes in the diagram
Gpam, Crls1

Metabolites
CDP-DG(18:1(9Z)/18:0); Coenzyme A; Cytidine monophosphate; Cytidine triphosphate; Dihydroxyacetone phosphate; Glycerol 3-phosphate; Hydrogen Ion; LysoPA(14:0/0:0); NAD; NADH; PA(14:0/18:4(6Z,9Z,12Z,15Z)); PG(16:0/16:0); Phosphate; Pyrophosphate; Stearidonoyl-CoA; Tetradecanoyl-CoA ; Water

Reactions among these elements
1. Dihydroxyacetone phosphate + NADH => Glycerol 3-phosphate + NAD; catalysed by Glycerol-3-phosphate dehydrogenase [NAD(+)], cytoplasmic (Gpd1)
2. Tetradecanoyl-CoA  + Glycerol 3-phosphate => Coenzyme A + LysoPA(14:0/0:0); catalysed by Glycerol-3-phosphate acyltransferase (Gpam), glycerol-3-phosphate acyltransferase
3. LysoPA(14:0/0:0) + Stearidonoyl-CoA => Coenzyme A + PA(14:0/18:4(6Z,9Z,12Z,15Z)); catalysed by 1-Acyl-sn-glycerol-3-phosphate acyltransferase epsilon